Drug metabolism - other enzymes in Rhodopseudomonas palustris (strain BisB18)
Subsystem of Path2Models BMID000000140581, a genome-scale metabolic model of Rhodopseudomonas palustris (strain BisB18). It holds 1 reaction and 1 gene.
The model assigns no subsystems; reactions are grouped by the KEGG pathway of their KEGG reaction, so a group may be only a fragment of its pathway. Arrows are two-way because the pipeline did not curate directions.

- H(+) + 6-methylthiopurine + S-adenosyl-L-homocysteine <-> purine-6-thiol + S-adenosyl-L-methionine in the intracellular. S-Adenosyl-L-methionine:thiopurine S-methyltransferase (EC 2.1.1.67), encoded by MetaCyc_GH3E_148_MONOMER.